D2R18 (sirno/niche_expansion_data): Folate Metabolism
Organism: an organism or community that the file does not name
13 reactions and 17 genes.
The model file names no subsystems; reactions are grouped by the subsystem or pathway that their identifiers have in BiGG, VMH, KEGG or MetaCyc, so a group may be only a fragment of its pathway.

reaction | equation | compartment | EC | gene rule | PMID
Glycolaldehyde dehydrogenase | Glycolaldehyde + H2O + NAD+ -> Glycolate + 2 H+ + NADH | cytosol | 1.2.1.21 | SEED_fig_6666666_289147_peg_3356 | -
2-amino-4-hydroxy-6-hydroxymethyldihydropteridine diphosphokinase | ATP + 2 Amino 4 hydroxy 6 hydroxymethyl 7 8 dihydropteridine -> AMP + H+ + 2 Amino 4 hydroxy 6 hydroxymethyl 7 8 dihydropteridine diphosphate C7H8N5O8P2 | cytosol | - | SEED_fig_6666666_289147_peg_1427 | -
Dihydropteroate synthase | 4-Aminobenzoate + 2 Amino 4 hydroxy 6 hydroxymethyl 7 8 dihydropteridine diphosphate C7H8N5O8P2 -> Dihydropteroate + Diphosphate | cytosol | 2.5.1.15 | SEED_fig_6666666_289147_peg_1427 or SEED_fig_6666666_289147_peg_1971 | -
Aminomethyltransferase | 5-Formyltetrahydrofolate + H+ -> H2O + 5,10-Methenyltetrahydrofolate | cytosol | 2.1.2.10 | SEED_fig_6666666_289147_peg_1795 or SEED_fig_6666666_289147_peg_3414 | -
Methenyltetrahydrofolate cyclohydrolase | H2O + 5,10-Methenyltetrahydrofolate <-> 10-Formyltetrahydrofolate + H+ | cytosol | 3.5.4.9 | SEED_fig_6666666_289147_peg_1506 or SEED_fig_6666666_289147_peg_59 | -
Formyltetrahydrofolate deformylase | 10-Formyltetrahydrofolate + H2O -> Formate + H+ + 5,6,7,8-Tetrahydrofolate | cytosol | 3.5.1.10 | SEED_fig_6666666_289147_peg_119 or SEED_fig_6666666_289147_peg_1507 or SEED_fig_6666666_289147_peg_1510 | -
Formate-tetrahydrofolate ligase | ATP + Formate + 5,6,7,8-Tetrahydrofolate -> 10-Formyltetrahydrofolate + ADP + Phosphate | cytosol | 6.3.4.3 | - | -
Glycine Cleavage System | Glycine + NAD+ + 5,6,7,8-Tetrahydrofolate -> CO2 + 5,10-Methylenetetrahydrofolate + NADH + Ammonium | cytosol | 2.1.2.10 | SEED_fig_6666666_289147_peg_1591 or SEED_fig_6666666_289147_peg_2064 or (SEED_fig_6666666_289147_peg_1591 and SEED_fig_6666666_289147_peg_1592) or (SEED_fig_6666666_289147_peg_1591 and SEED_fig_6666666_289147_peg_1593) or (SEED_fig_6666666_289147_peg_1591 and SEED_fig_6666666_289147_peg_1592 and SEED_fig_6666666_289147_peg_3414) or (SEED_fig_6666666_289147_peg_1591 and SEED_fig_6666666_289147_peg_3414 and SEED_fig_6666666_289147_peg_3486) | -
Methylenetetrahydrofolate dehydrogenase (NADP) | 5,10-Methylenetetrahydrofolate + NADP+ <-> 5,10-Methenyltetrahydrofolate + NADPH | cytosol | 1.5.1.5 | SEED_fig_6666666_289147_peg_1506 or SEED_fig_6666666_289147_peg_59 | -
Tetrahydrofolate aminomethyltransferase | H2O + 5,10-Methenyltetrahydrofolate -> 5-Formyltetrahydrofolate + H+ | cytosol | 2.1.2.10 | SEED_fig_6666666_289147_peg_1707 | -
5 formethyltetrahydrofolate cyclo ligase | 5-Formyltetrahydrofolate + ATP -> ADP + 5,10-Methenyltetrahydrofolate + Phosphate | cytosol | 6.3.3.2 | SEED_fig_6666666_289147_peg_1795 | -
5,10-methylenetetrahydrofolate reductase (NADH) | 2 H+ + 5,10-Methylenetetrahydrofolate + NADH -> 5-Methyltetrahydrofolate + NAD+ | cytosol | 1.5.1.20 | SEED_fig_6666666_289147_peg_3051 | -
5,10-methylenetetrahydrofolate reductase (NADH) | H+ + 5,10-Methylenetetrahydrofolate + NADH -> 5-Methyltetrahydrofolate + NAD+ | cytosol | 1.5.1.20 | SEED_fig_6666666_289147_peg_3051 | -

Genes: SEED_fig_6666666_289147_peg_1427, SEED_fig_6666666_289147_peg_1971, SEED_fig_6666666_289147_peg_1795, SEED_fig_6666666_289147_peg_3414, SEED_fig_6666666_289147_peg_119, SEED_fig_6666666_289147_peg_1507, SEED_fig_6666666_289147_peg_1510, SEED_fig_6666666_289147_peg_3356, SEED_fig_6666666_289147_peg_1591, SEED_fig_6666666_289147_peg_2064, SEED_fig_6666666_289147_peg_1592, SEED_fig_6666666_289147_peg_1593, SEED_fig_6666666_289147_peg_3486, SEED_fig_6666666_289147_peg_1506, SEED_fig_6666666_289147_peg_59, SEED_fig_6666666_289147_peg_3051, SEED_fig_6666666_289147_peg_1707